Peptidoglycan biosynthesis - Stenotrophomonas sp. SBJS02
KEGG pathway stej00550
Organism: Stenotrophomonas sp. SBJS02 (Prokaryotes > Bacteria > other Gammaproteobacteria > Stenotrophomonas)
Projected from a reference pathway through KEGG orthologs, so not all of it need apply to this organism.
Class: Metabolism > Glycan biosynthesis and metabolism

Peptidoglycan is a macromolecule made of long aminosugar strands cross-linked by short peptides. It forms the cell wall in bacteria surrounding the cytoplasmic membrane. The glycan strands are typically comprised of repeating N-acetylglucosamine (GlcNAc) and N-acetylmuramic acid (MurNAc) disaccharides. Each MurNAc is linked to a peptide of three to five amino acid residues. Disaccharide subunits are first assembled on the cytoplasmic side of the bacterial membrane on a polyisoprenoid anchor (lipid I and II). Polymerization of disaccharide subunits by transglycosylases and cross-linking of glycan strands by transpeptidases occur on the other side of the membrane. Bacterial cell wall biosynthesis inhibitors form a major class of antibiotics.

Reactions
  UDP-N-acetyl-alpha-D-glucosamine => UDP-N-acetyl-3-(1-carboxyvinyl)-D-glucosamine. Phosphoenolpyruvate + UDP-N-acetyl-alpha-D-glucosamine <=> UDP-N-acetyl-3-(1-carboxyvinyl)-D-glucosamine + Orthophosphate (R00660, EC 2.5.1.7). Catalysed by UDP-N-acetylglucosamine 1-carboxyvinyltransferase: murA (FQS62_005210).
  UDP-N-acetyl-3-(1-carboxyvinyl)-D-glucosamine => UDP-N-acetylmuramate. UDP-N-acetylmuramate + NAD+ <=> UDP-N-acetyl-3-(1-carboxyvinyl)-D-glucosamine + NADH + H+ (R03191, EC 1.3.1.98). Catalysed by UDP-N-acetylmuramate dehydrogenase: murB (FQS62_009680).
  UDP-N-acetylmuramate => UDP-N-acetylmuramoyl-L-alanine. ATP + UDP-N-acetylmuramate + L-Alanine <=> ADP + Orthophosphate + UDP-N-acetylmuramoyl-L-alanine (R03193, EC 6.3.2.8). Catalysed by UDP-N-acetylmuramate--alanine ligase: murC (FQS62_003360).
  UDP-N-acetylmuramoyl-L-alanyl-gamma-D-glutamyl-L-lysine + D-Alanyl-D-alanine => UDPMurNAc(oyl-L-Ala-D-gamma-Glu-L-Lys-D-Ala-D-Ala). ATP + UDP-N-acetylmuramoyl-L-alanyl-gamma-D-glutamyl-L-lysine + D-Alanyl-D-alanine <=> ADP + Orthophosphate + UDPMurNAc(oyl-L-Ala-D-gamma-Glu-L-Lys-D-Ala-D-Ala) (R04573, EC 6.3.2.10). Catalysed by UDP-N-acetylmuramoyl-tripeptide--D-alanyl-D-alanine ligase: FQS62_003340.
  UDPMurNAc(oyl-L-Ala-D-gamma-Glu-L-Lys-D-Ala-D-Ala) + di-trans,poly-cis-Undecaprenyl phosphate => MurAc(oyl-L-Ala-D-gamma-Glu-L-Lys-D-Ala-D-Ala)-diphospho-undecaprenol. UDPMurNAc(oyl-L-Ala-D-gamma-Glu-L-Lys-D-Ala-D-Ala) + di-trans,poly-cis-Undecaprenyl phosphate <=> UMP + MurAc(oyl-L-Ala-D-gamma-Glu-L-Lys-D-Ala-D-Ala)-diphospho-undecaprenol (R05629, EC 2.7.8.13). Catalysed by phospho-N-acetylmuramoyl-pentapeptide-transferase: mraY (FQS62_003345).
  MurAc(oyl-L-Ala-D-gamma-Glu-L-Lys-D-Ala-D-Ala)-diphospho-undecaprenol => Undecaprenyl-diphospho-N-acetylmuramoyl-(N-acetylglucosamine)-L-alanyl-gamma-D-glutamyl-L-lysyl-D-alanyl-D-alanine. MurAc(oyl-L-Ala-D-gamma-Glu-L-Lys-D-Ala-D-Ala)-diphospho-undecaprenol + UDP-N-acetyl-alpha-D-glucosamine <=> Undecaprenyl-diphospho-N-acetylmuramoyl-(N-acetylglucosamine)-L-alanyl-gamma-D-glutamyl-L-lysyl-D-alanyl-D-alanine + UDP (R05662, EC 2.4.1.227). Catalysed by UDP-N-acetylglucosamine--N-acetylmuramyl-(pentapeptide) pyrophosphoryl-undecaprenol N-acetylglucosamine transferase: murG (FQS62_003355).
  UDP-N-acetylmuramoyl-L-alanyl-D-glutamate => UDP-N-acetylmuramoyl-L-alanyl-gamma-D-glutamyl-meso-2,6-diaminopimelate. ATP + UDP-N-acetylmuramoyl-L-alanyl-D-glutamate + meso-2,6-Diaminoheptanedioate <=> ADP + Orthophosphate + UDP-N-acetylmuramoyl-L-alanyl-gamma-D-glutamyl-meso-2,6-diaminopimelate (R02788, EC 6.3.2.13). Catalysed by UDP-N-acetylmuramoyl-L-alanyl-D-glutamate--2,6-diaminopimelate ligase: FQS62_003335.
  UDP-N-acetylmuramoyl-L-alanyl-gamma-D-glutamyl-meso-2,6-diaminopimelate + D-Alanyl-D-alanine => UDP-N-acetylmuramoyl-L-alanyl-D-glutamyl-6-carboxy-L-lysyl-D-alanyl-D-alanine. ATP + UDP-N-acetylmuramoyl-L-alanyl-gamma-D-glutamyl-meso-2,6-diaminopimelate + D-Alanyl-D-alanine <=> ADP + Orthophosphate + UDP-N-acetylmuramoyl-L-alanyl-D-glutamyl-6-carboxy-L-lysyl-D-alanyl-D-alanine (R04617, EC 6.3.2.10). Catalysed by UDP-N-acetylmuramoyl-tripeptide--D-alanyl-D-alanine ligase: FQS62_003340.
  UDP-N-acetylmuramoyl-L-alanyl-D-glutamyl-6-carboxy-L-lysyl-D-alanyl-D-alanine + di-trans,poly-cis-Undecaprenyl phosphate => Undecaprenyl-diphospho-N-acetylmuramoyl-L-alanyl-D-glutamyl-meso-2,6-diaminopimeloyl-D-alanyl-D-alanine. UDP-N-acetylmuramoyl-L-alanyl-D-glutamyl-6-carboxy-L-lysyl-D-alanyl-D-alanine + di-trans,poly-cis-Undecaprenyl phosphate <=> UMP + Undecaprenyl-diphospho-N-acetylmuramoyl-L-alanyl-D-glutamyl-meso-2,6-diaminopimeloyl-D-alanyl-D-alanine (R05630, EC 2.7.8.13). Catalysed by phospho-N-acetylmuramoyl-pentapeptide-transferase: mraY.
  Undecaprenyl-diphospho-N-acetylmuramoyl-L-alanyl-D-glutamyl-meso-2,6-diaminopimeloyl-D-alanyl-D-alanine => Undecaprenyl-diphospho-N-acetylmuramoyl-(N-acetylglucosamine)-L-alanyl-D-glutamyl-meso-2,6-diaminopimeloyl-D-alanyl-D-alanine. Undecaprenyl-diphospho-N-acetylmuramoyl-L-alanyl-D-glutamyl-meso-2,6-diaminopimeloyl-D-alanyl-D-alanine + UDP-N-acetyl-alpha-D-glucosamine <=> Undecaprenyl-diphospho-N-acetylmuramoyl-(N-acetylglucosamine)-L-alanyl-D-glutamyl-meso-2,6-diaminopimeloyl-D-alanyl-D-alanine + UDP (R05032, EC 2.4.1.227). Catalysed by UDP-N-acetylglucosamine--N-acetylmuramyl-(pentapeptide) pyrophosphoryl-undecaprenol N-acetylglucosamine transferase: murG.
  UDP-N-acetylmuramoyl-L-alanine => UDP-N-acetyl-alpha-D-muramoyl-L-alanyl-L-glutamate. ATP + UDP-N-acetylmuramoyl-L-alanine + L-Glutamate <=> ADP + Orthophosphate + UDP-N-acetyl-alpha-D-muramoyl-L-alanyl-L-glutamate (R12272, EC 6.3.2.53). Catalysed by UDP-N-acetylmuramoyl-L-alanine---L-glutamate ligase: murD (FQS62_005470).
  UDP-N-acetyl-alpha-D-muramoyl-L-alanyl-L-glutamate => UDP-N-acetylmuramoyl-L-alanyl-D-glutamate. ATP + UDP-N-acetyl-alpha-D-muramoyl-L-alanyl-L-glutamate + H2O <=> AMP + Diphosphate + UDP-N-acetylmuramoyl-L-alanyl-D-glutamate (R12271, EC 5.1.1.23). Catalysed by UDP-N-acetyl-alpha-D-muramoyl-L-alanyl-L-glutamate epimerase: FQS62_005465.
  UDP-N-acetyl-3-(1-carboxyvinyl)-D-glucosamine => UDP-N-acetylmuramate. UDP-N-acetylmuramate + NADP+ <=> UDP-N-acetyl-3-(1-carboxyvinyl)-D-glucosamine + NADPH + H+ (R03192, EC 1.3.1.98). Catalysed by UDP-N-acetylmuramate dehydrogenase: murB.
  D-Alanine <=> D-Alanyl-D-alanine. ATP + 2 D-Alanine <=> ADP + Orthophosphate + D-Alanyl-D-alanine (R01150, EC 6.3.2.4). Catalysed by D-alanine-D-alanine ligase: ddlA (FQS62_001000), FQS62_003365.
  trans,trans-Farnesyl diphosphate => di-trans,poly-cis-Undecaprenyl diphosphate. trans,trans-Farnesyl diphosphate + 8 Isopentenyl diphosphate <=> di-trans,poly-cis-Undecaprenyl diphosphate + 8 Diphosphate (R06447, EC 2.5.1.31). Catalysed by undecaprenyl diphosphate synthase: uppS (FQS62_007215).
  di-trans,poly-cis-Undecaprenyl diphosphate => di-trans,poly-cis-Undecaprenyl phosphate. di-trans,poly-cis-Undecaprenyl diphosphate + H2O <=> di-trans,poly-cis-Undecaprenyl phosphate + Orthophosphate (R05627, EC 3.6.1.27). Catalysed by undecaprenyl-diphosphatase: FQS62_000700; undecaprenyl-diphosphatase: FQS62_004350.

Other genes on the map
  mtgA (FQS62_016930): (GenBank) monofunctional biosynthetic peptidoglycan transglycosylase [K03814; EC 2.4.99.28]
  FQS62_017950: penicillin-binding protein 1A [K05366; EC 2.4.99.28, 3.4.16.4]
  mrcB (FQS62_017120): (GenBank) penicillin-binding protein 1B [K05365; EC 2.4.99.28, 3.4.16.4]
  pbpC (FQS62_016740): (GenBank) penicillin-binding protein 1C [K05367; EC 2.4.99.28]
  ftsW (FQS62_003350): (GenBank) putative lipid II flippase FtsW [K03588; EC 2.4.99.28]
  rodA (FQS62_019060): (GenBank) rod shape-determining protein RodA [K05837; EC 2.4.99.28]
  rodA (FQS62_019065): (GenBank) rod shape-determining protein RodA [K05837; EC 2.4.99.28]
  mrdA (FQS62_019070): (GenBank) penicillin-binding protein 2 [K05515; EC 3.4.16.4]
  FQS62_003330: penicillin-binding protein 2 [K03587; EC 3.4.16.4]
  FQS62_019955: D-alanyl-D-alanine carboxypeptidase [K07258; EC 3.4.16.4]
  FQS62_005890: D-alanyl-D-alanine carboxypeptidase family protein [K07260; EC 3.4.17.14]
